Organism: Bos taurus
Category: Metabolite Pathway / Metabolic
Propagated by homology from SMP0017917

## Description
A triglyceride (TG, triacylglycerol, TAG, or triacylglyceride) is an ester derived from glycerol and three fatty acids. Triglycerides are the main constituents of body fat in humans and other animals, as well as vegetable fat. They are also present in the blood to enable the bidirectional transference of adipose fat and blood glucose from the liver, and are a major component of human skin oils (Wikipedia). De novo biosynthesis of triglycerides is also known as the phosphatidic acid pathway, and it is mainly associated with the liver and adipose tissue. All membrane-localized enzymes are coloured dark green in the image. First, dihydroxyacetone phosphate (or glycerone phosphate) from glycolysis is used by the cytosolic enzyme glycerol-3-phosphate dehydrogenase [NAD(+)] to synthesize sn-glycerol 3-phosphate. Second, the mitochondrial outer membrane enzyme glycerol-3-phosphate acyltransferase esterifies an acyl-group to the sn-1 position of sn-glycerol 3-phosphate to form 1-acyl-sn-glycerol 3-phosphate (lysophosphatidic acid or LPA). The next three steps are localized to the endoplasmic reticulum membrane. The enzyme 1-acyl-sn-glycerol-3-phosphate acyltransferase converts LPA into phosphatidic acid (1,2-diacyl-sn-glycerol 3-phosphate) by esterifying an acyl-group to the sn-2 position of the glycerol backbone. Next, magnesium-dependent phosphatidate phosphatase catalyzes the conversion of phosphatidic acid into diacylglycerol. Last, the enzyme diacylglycerol O-acyltransferase synthesizes triacylglycerol from diacylglycerol and a fatty acyl-CoA.

## Reactions
1. NADH + Dihydroxyacetone phosphate + Hydrogen Ion => NAD + Glycerol 3-phosphate; enzyme: Glycerol-3-phosphate dehydrogenase [NAD(+)], cytoplasmic (GPD1)
2. Palmityl-CoA + Glycerol 3-phosphate => Coenzyme A + LPA(16:0/0:0); enzyme: Dihydroxyacetone phosphate acyltransferase (GNPAT)
3. Transport: LPA(16:0/0:0) [Mitochondrial Outer Membrane] => LPA(16:0/0:0) [Endoplasmic Reticulum Membrane]
4. LPA(16:0/0:0) + Erucoyl-CoA => Coenzyme A + PA(16:0/22:1(13Z)); enzyme: 1-acyl-sn-glycerol-3-phosphate acyltransferase alpha (AGPAT1)
5. Water + PA(16:0/22:1(13Z)) => DG(16:0/22:1(13Z)/0:0) + Phosphate; enzyme: Lipin 1 (LPIN1)
6. DG(16:0/22:1(13Z)/0:0) + Adrenoyl-CoA => Coenzyme A + TG(16:0/22:1(13Z)/22:4(7Z,10Z,13Z,16Z)); enzyme: Diacylglycerol O-acyltransferase 1 (DGAT1)

## Linked pathways
Glycolysis via Dihydroxyacetone phosphate

## Proteins
Glycerol-3-phosphate dehydrogenase [NAD(+)], cytoplasmic (GPD1, Q5EA88); Dihydroxyacetone phosphate acyltransferase (GNPAT, A4IF87); Lipin 1 (LPIN1, E1BPE8); Diacylglycerol O-acyltransferase 1 (DGAT1, Q8MK44); 1-acyl-sn-glycerol-3-phosphate acyltransferase alpha (AGPAT1, Q95JH2)

## Metabolites
Adrenoyl-CoA; Coenzyme A; DG(16:0/22:1(13Z)/0:0); Dihydroxyacetone phosphate; Erucoyl-CoA; Glycerol 3-phosphate; Hydrogen Ion; LPA(16:0/0:0); NAD; NADH; PA(16:0/22:1(13Z)); Palmityl-CoA; Phosphate; TG(16:0/22:1(13Z)/22:4(7Z,10Z,13Z,16Z)); Water

## References
PMID 8944226, PMID 16305752, PMID 11860120, PMID 19393038, PMID 11827942, PMID 12077321

Pathway: De Novo Triacylglycerol Biosynthesis TG(16:0/22:1(13Z)/22:4(7Z,10Z,13Z,16Z)) (SMP0074188, PW075204)